AGORA2 Bacteroides sp 3 2 5: Thiamine metabolism
Organism: Bacteroides sp 3 2 5
12 reactions and 16 genes.

reaction | equation | compartment | EC | gene rule | PMID
AHMMPS: 4-amino-5-hydroxymethyl-2-methylpyrimidine synthetase | 5-amino-1-(5-phospho-D-ribosyl)imidazole + H2O -> 4-Amino-5-hydroxymethyl-2-methylpyrimidine + glycolaldehyde + 0.5 O2 + phosphate | cytosol | - | 457392.3.peg.2697 | -
HMPK1: hydroxymethylpyrimidine kinase (ATP) | 4-Amino-5-hydroxymethyl-2-methylpyrimidine + ATP -> 4-Amino-2-methyl-5-phosphomethylpyrimidine + ADP + H+ | cytosol | 2.7.1.49 | 457392.3.peg.2456 | -
PMPK: phosphomethylpyrimidine kinase | 4-Amino-2-methyl-5-phosphomethylpyrimidine + ATP -> 2-Methyl-4-amino-5-hydroxymethylpyrimidine diphosphate + ADP | cytosol | 2.7.4.7 | 457392.3.2456_18.peg | -
TMPPP: thiamine-phosphate diphosphorylase | 2-Methyl-4-amino-5-hydroxymethylpyrimidine diphosphate + 4-Methyl-5-(2-phosphoethyl)-thiazole + H+ -> Diphosphate + Thiamin monophosphate | cytosol | 2.5.1.3 | 457392.3.peg.2695 or 457392.3.peg.2701 | -
TMPK: thiamine-phosphate kinase | ATP + Thiamin monophosphate -> ADP + Thiamine diphosphate | cytosol | 2.7.4.16 | 457392.3.peg.2736 | -
TMPPP_1: Thiamine-phosphate diphosphorylase | 2-Methyl-4-amino-5-hydroxymethylpyrimidine diphosphate + 4-Methyl-5-[2-(phosphonooxy)ethyl]-1,3-thiazole-2-carboxylate + 2 H+ <-> CO2 + Diphosphate + Thiamin monophosphate | cytosol | - | 457392.3.2695_5.peg | -
AMPMS2: 4-amino-2-methyl-5-phosphomethylpyrimidine synthetase | 5-amino-1-(5-phospho-D-ribosyl)imidazole + H2O + NAD+ -> 4-Amino-2-methyl-5-phosphomethylpyrimidine + 2 Formate + 3 H+ + NADH | cytosol | - | 457392.3.peg.2697 | -
AMPMS3: 4-amino-2-methyl-5-phosphomethylpyrimidine synthetase | 5-amino-1-(5-phospho-D-ribosyl)imidazole + S-Adenosyl-L-methionine -> 4-Amino-2-methyl-5-phosphomethylpyrimidine + carbon monoxide + 5-Deoxyadenosine + Formate + 2 H+ + L-methionine | cytosol | - | 457392.3.2697_16.peg | -
DXYTST: Thiazole synthase | 1-deoxy-D-xylulose 5-phosphate + Iminoglycine + Thiocarboxy-[ThiS protein] <-> 2-[(2R,5Z)-2-Carboxy-4-methylthiazol-5(2H)-ylidene]ethyl phosphate + 2 H2O + H+ + [ThiS protein] | cytosol | - | 457392.3.2696.peg | -
HETZK: hydroxyethylthiazole kinase | 4-Methyl-5-(2-hydroxyethyl)-thiazole + ATP -> 4-Methyl-5-(2-phosphoethyl)-thiazole + ADP + H+ | cytosol | 2.7.1.50 | 457392.3.peg.3932 | -
THZPSN: thiazole phosphate synthesis | ATP + L-cysteine + 1-deoxy-D-xylulose 5-phosphate + L-tyrosine -> 4-Hydroxy-benzyl alcohol + 4-Methyl-5-(2-phosphoethyl)-thiazole + L-alanine + AMP + CO2 + H2O + H+ + Diphosphate | cytosol | - | (457392.3.peg.2694 and 457392.3.peg.2696 and 457392.3.peg.2699 and 457392.3.peg.2700) or (457392.3.peg.2694 and 457392.3.peg.2696 and 457392.3.peg.2700 and 457392.3.peg.3210) | -
TMDPK: Thiamin Pyrophosphokinase (Ec 2.7.6.2) | ATP + Thiamin -> AMP + H+ + Thiamine diphosphate | cytosol | 2.7.6.2 | 457392.3.peg.557 | -